One subsystem of Phenylobacterium-zucineum (paromita98/RECONSTRUCTION-OF-GENOME-SCALE-METABOLIC-MODEL), a genome-scale metabolic model of Phenylobacterium zucineum: 4 reactions and 1 gene.

1. myristate-[acyl-carrier-protein] ligase, EC 6.2.1.20
   ATP + ACP + Myristic acid => H+ + AMP + PPi + Myristoyl-ACP  (cytosol)
   Genes: NC_011144_1_2292194_2293666
   MetaNetX MNXR117985

2. laurate-[acyl-carrier-protein] ligase, EC 6.2.1.20
   ATP + ACP + ddca => H+ + AMP + PPi + Dodecanoyl-ACP  (cytosol)
   Genes: NC_011144_1_2292194_2293666
   MetaNetX MNXR117984

3. acyl-[acyl-carrier-protein] synthetase  (n-C10:0), EC 6.2.1.20
   ATP + ACP + Decanoate => H+ + AMP + PPi + Decanoyl-ACP  (cytosol)
   Genes: NC_011144_1_2292194_2293666

4. acyl-[acyl-carrier-protein] synthetase  (n-C8:0), EC 6.2.1.20
   ATP + ACP + octanoate => H+ + AMP + PPi + Octanoyl-ACP  (cytosol)
   Genes: NC_011144_1_2292194_2293666
   MetaNetX MNXR121825

Subsystem: alkane biosynthesis I